A KEGG organism pathway
Organism: Haloterrigena turkmenica (Prokaryotes > Archaea > Methanobacteriota > Haloterrigena) (part 3 of 7)
The steps and any description are KEGG's general ones. This genome's genes are matched to them by orthology.

[Reaction sequence 39]
25) Butanoyl-CoA <=> Crotonoyl-CoA. Butanoyl-CoA + FAD <=> FADH2 + Crotonoyl-CoA (R01175, EC 1.3.8.7). Catalysed by acyl-CoA dehydrogenase: Htur_0010, Htur_0503, Htur_0944, Htur_2326, Htur_2346, Htur_3800.
26) Crotonoyl-CoA <=> (S)-3-Hydroxybutanoyl-CoA. (S)-3-Hydroxybutanoyl-CoA <=> Crotonoyl-CoA + H2O (R03026, EC 4.2.1.150, 4.2.1.17). Catalysed by short-chain-enoyl-CoA hydratase: Htur_2344, Htur_3803, Htur_5201; enoyl-CoA hydratase / 3-hydroxyacyl-CoA dehydrogenase: Htur_0918, Htur_2902, Htur_3797.
27) (S)-3-Hydroxybutanoyl-CoA <=> Acetoacetyl-CoA. (S)-3-Hydroxybutanoyl-CoA + NAD+ <=> Acetoacetyl-CoA + NADH + H+ (R01975, EC 1.1.1.35). Catalysed by enoyl-CoA hydratase / 3-hydroxyacyl-CoA dehydrogenase: Htur_0918, Htur_2902, Htur_3797.
28) Acetoacetyl-CoA <=> Acetyl-CoA. Reaction R00238 (Htur_0896, Htur_1277, Htur_1711, Htur_1926, Htur_2242, Htur_2721, Htur_3781, Htur_3786, Htur_4195, Htur_4421, Htur_5165, Htur_0389, Htur_1431), as in step 1 of reaction sequence 9.

[Reaction sequence 40 (genes listed for only part of it)]
1) Acetyl-CoA <=> Pyruvate. Reaction R01196 (Htur_1442, Htur_1443, Htur_1986, Htur_1985), as in the alternative to steps 1-3 of reaction sequence 34.
2) Pyruvate <=> Phosphoenolpyruvate. ATP + Pyruvate + H2O <=> AMP + Phosphoenolpyruvate + Orthophosphate (R00199, EC 2.7.9.2). Catalysed by pyruvate, water dikinase: Htur_0801, Htur_4402, Htur_4720.
3) Phosphoenolpyruvate <=> Oxaloacetate. Orthophosphate + Oxaloacetate <=> H2O + Phosphoenolpyruvate + CO2 (R00345, EC 4.1.1.31). Catalysed by phosphoenolpyruvate carboxylase: Htur_2494, Htur_4375, Htur_4721.
4) Oxaloacetate <=> (S)-Malate. Reaction R00342 (Htur_3728), as in step 14 of reaction sequence 1.
5) (S)-Malate <=> Fumarate. Reaction R01082 (Htur_1812), as in step 9 of reaction sequence 2.
6) Fumarate <=> Succinate. Reaction R02164 (Htur_0924, Htur_0936, Htur_0935, Htur_0933, Htur_0934), as in step 8 of reaction sequence 2.
7) Succinate <=> Succinyl-CoA. Reaction R00405 (Htur_2061, Htur_2062), as in step 7 of reaction sequence 2.
8) Succinyl-CoA <=> 2-Oxoglutarate. Reaction R01197 (Htur_1986, Htur_1985), as in the alternative to steps 4-5 of reaction sequence 2.
9) 2-Oxoglutarate <=> Isocitrate. Reaction R00267 (Htur_0547), as in step 3 of reaction sequence 2.
10) Isocitrate <=> cis-Aconitate. Reaction R01900 (Htur_1679, Htur_3383), as in step 3 of reaction sequence 1.
11) cis-Aconitate <=> Citrate. Reaction R01325 (Htur_1679, Htur_3383), as in step 2 of reaction sequence 1.
12) Citrate <=> (3S)-Citryl-CoA. Reaction R01322. No gene is listed for this step.
13) (3S)-Citryl-CoA <=> Oxaloacetate + Acetyl-CoA. Reaction R00354. No gene is listed for this step.

[Reaction sequence 41 (genes listed for only part of it)]
1) Uroporphyrinogen III <=> Precorrin 2. 2 S-Adenosyl-L-methionine + Uroporphyrinogen III <=> 2 S-Adenosyl-L-homocysteine + Precorrin 2 (R03194, EC 2.1.1.107). Catalysed by uroporphyrin-III C-methyltransferase: Htur_3676.
2) Precorrin 2 <=> Sirohydrochlorin. Precorrin 2 + NAD+ <=> Sirohydrochlorin + NADH + H+ (R03947, EC 1.3.1.76). Catalysed by precorrin-2 dehydrogenase: Htur_3247.
3) Sirohydrochlorin <=> Cobalt-sirohydrochlorin. Sirohydrochlorin + Cobalt ion <=> Cobalt-sirohydrochlorin + 2 H+ (R05807, EC 4.99.1.3). Catalysed by sirohydrochlorin cobaltochelatase: Htur_0988, Htur_1053.
4) Cobalt-sirohydrochlorin <=> Cobalt-factor III. Cobalt-sirohydrochlorin + S-Adenosyl-L-methionine <=> Cobalt-factor III + S-Adenosyl-L-homocysteine (R05808, EC 2.1.1.151). Catalysed by precorrin-2/cobalt-factor-2 C20-methyltransferase: Htur_0995.
5) Cobalt-factor III <=> Cobalt-precorrin 4. S-Adenosyl-L-methionine + Cobalt-factor III + Reduced acceptor <=> S-Adenosyl-L-homocysteine + Cobalt-precorrin 4 + Acceptor (R11580, EC 2.1.1.272). Catalysed by precorrin-3B C17-methyltransferase / cobalt-factor III methyltransferase: Htur_0991, Htur_0992.
6) Cobalt-precorrin 4 <=> Cobalt-precorrin 5A. Cobalt-precorrin 4 + S-Adenosyl-L-methionine <=> Cobalt-precorrin 5A + S-Adenosyl-L-homocysteine (R05810, EC 2.1.1.271). Catalysed by precorrin-4/cobalt-precorrin-4 C11-methyltransferase: Htur_0994.
7) Cobalt-precorrin 5A <=> Cobalt-precorrin 5B. Cobalt-precorrin 5A + H2O <=> Cobalt-precorrin 5B + Acetaldehyde (R07772, EC 3.7.1.12). Catalysed by cobalt-precorrin 5A hydrolase: Htur_0993.
8) Cobalt-precorrin 5B <=> Cobalt-precorrin 6. Reaction R07773. No gene is listed for this step.
9) Cobalt-precorrin 6 <=> Cobalt-dihydro-precorrin 6. Reaction R05812. No gene is listed for this step.
10) Cobalt-dihydro-precorrin 6 <=> Cobalt-precorrin 7. Cobalt-dihydro-precorrin 6 + S-Adenosyl-L-methionine <=> Cobalt-precorrin 7 + S-Adenosyl-L-homocysteine + CO2 (R07774, EC 2.1.1.196). Catalysed by cobalt-precorrin-6B (C15)-methyltransferase: Htur_0996.
11) Cobalt-precorrin 7 <=> Cobalt-precorrin 8. Cobalt-precorrin 7 + S-Adenosyl-L-methionine <=> Cobalt-precorrin 8 + S-Adenosyl-L-homocysteine (R07775, EC 2.1.1.289). Catalysed by cobalt-precorrin-7 (C5)-methyltransferase: Htur_1003.
12) Cobalt-precorrin 8 <=> Cobyrinate (R05814, EC 5.4.99.60). Catalysed by precorrin-8X/cobalt-precorrin-8 methylmutase: Htur_1004.
13) Cobyrinate <=> Cob(II)yrinate a,c diamide. Cobyrinate + 2 L-Glutamine + 2 ATP + 2 H2O <=> Cob(II)yrinate a,c diamide + 2 L-Glutamate + 2 ADP + 2 Orthophosphate (R05815, EC 6.3.5.11). Catalysed by cobyrinic acid a,c-diamide synthase: Htur_0999.

[Reaction sequence 42 (genes listed for only part of it)]
1) alpha-D-Glucose <=> alpha-D-Glucose 6-phosphate. ATP + alpha-D-Glucose <=> ADP + alpha-D-Glucose 6-phosphate (R01786, EC 2.7.1.2). Catalysed by glucokinase: Htur_3069.
2) alpha-D-Glucose 6-phosphate <=> D-Fructose 6-phosphate (R13199, EC 5.3.1.9). Catalysed by glucose-6-phosphate isomerase: Htur_0751.
3) D-Fructose 6-phosphate <=> D-Fructose 1,6-bisphosphate. Reaction R00756 or R05805. No gene is listed for this step.
4) D-Fructose 1,6-bisphosphate <=> Glycerone phosphate + D-Glyceraldehyde 3-phosphate. Reaction R01068 (Htur_1166, Htur_0853), as in step 7 of reaction sequence 6.
5) Glycerone phosphate <=> D-Glyceraldehyde 3-phosphate. Reaction R01015 (Htur_1904), as in step 6 of reaction sequence 6.
6) D-Glyceraldehyde 3-phosphate <=> 3-Phospho-D-glyceroyl phosphate. Reaction R01061 (Htur_0284), as in step 5 of reaction sequence 6. Alternatively: Reaction R01063 (Htur_0284), as in step 5 of reaction sequence 6.
7) 3-Phospho-D-glyceroyl phosphate <=> 3-Phospho-D-glycerate. Reaction R01512 (Htur_1600), as in step 4 of reaction sequence 6.
8) 3-Phospho-D-glycerate <=> 2-Phospho-D-glycerate. Reaction R01518 (Htur_0622), as in step 3 of reaction sequence 6.
9) 2-Phospho-D-glycerate <=> Phosphoenolpyruvate. Reaction R00658 (Htur_2545), as in step 2 of reaction sequence 6.
10) Phosphoenolpyruvate <=> Pyruvate. ATP + Pyruvate <=> ADP + Phosphoenolpyruvate (R00200, EC 2.7.1.40). Catalysed by pyruvate kinase: Htur_0844.

[Reaction sequence 43 (genes listed for only part of it)]
1) L-Glutamate <=> L-Glutamyl-tRNA(Glu). tRNA(Glu) + L-Glutamate + ATP <=> L-Glutamyl-tRNA(Glu) + Diphosphate + AMP (R05578, EC 6.1.1.17). Catalysed by glutamyl-tRNA synthetase: Htur_2537.
2) L-Glutamyl-tRNA(Glu) <=> (S)-4-Amino-5-oxopentanoate. L-Glutamyl-tRNA(Glu) + NADPH + H+ <=> (S)-4-Amino-5-oxopentanoate + tRNA(Glu) + NADP+ (R04109, EC 1.2.1.70). Catalysed by glutamyl-tRNA reductase: Htur_3246.
3) (S)-4-Amino-5-oxopentanoate <=> 5-Aminolevulinate. 5-Aminolevulinate <=> (S)-4-Amino-5-oxopentanoate (R02272, EC 5.4.3.8). Catalysed by glutamate-1-semialdehyde 2,1-aminomutase: Htur_0185.
4) 5-Aminolevulinate <=> Porphobilinogen. 2 5-Aminolevulinate <=> Porphobilinogen + 2 H2O (R00036, EC 4.2.1.24). Catalysed by porphobilinogen synthase: Htur_0188.
5) Porphobilinogen <=> Hydroxymethylbilane. 4 Porphobilinogen + H2O <=> Hydroxymethylbilane + 4 Ammonia (R00084, EC 2.5.1.61). Catalysed by hydroxymethylbilane synthase: Htur_3675.
6) Hydroxymethylbilane <=> Uroporphyrinogen III. Hydroxymethylbilane <=> Uroporphyrinogen III + H2O (R03165, EC 4.2.1.75). Catalysed by uroporphyrinogen-III synthase: Htur_3677.
7) Uroporphyrinogen III <=> Coproporphyrinogen III. Uroporphyrinogen III <=> Coproporphyrinogen III + 4 CO2 (R03197, EC 4.1.1.37). Catalysed by uroporphyrinogen decarboxylase: Htur_4344.
8) Coproporphyrinogen III <=> Protoporphyrinogen IX. Reaction R03220 or R06895. No gene is listed for this step.
9) Protoporphyrinogen IX <=> Protoporphyrin. Protoporphyrinogen IX + 3 Oxygen <=> Protoporphyrin + 3 Hydrogen peroxide (R03222, EC 1.3.3.4). Catalysed by protoporphyrinogen/coproporphyrinogen III oxidase: Htur_4343. Alternatively: Protoporphyrinogen IX + 3 Quinone <=> Protoporphyrin + 3 Hydroquinone (R09489, EC 1.3.5.3). Catalysed by menaquinone-dependent protoporphyrinogen oxidase: Htur_4255, Htur_4324.
10) Protoporphyrin <=> Heme. Protoporphyrin + Fe2+ <=> Heme + 2 H+ (R00310, EC 4.98.1.1). Catalysed by protoporphyrin/coproporphyrin ferrochelatase: Htur_4342.

[Reaction sequence 44 (genes listed for only part of it)]
1) L-Aspartate <=> 4-Phospho-L-aspartate. Reaction R00480 (Htur_0016), as in step 1 of reaction sequence 11.
2) 4-Phospho-L-aspartate <=> L-Aspartate 4-semialdehyde. Reaction R02291 (Htur_1886), as in step 2 of reaction sequence 11.
3) L-Aspartate 4-semialdehyde <=> (2S,4S)-4-Hydroxy-2,3,4,5-tetrahydrodipicolinate. L-Aspartate 4-semialdehyde + Pyruvate <=> (2S,4S)-4-Hydroxy-2,3,4,5-tetrahydrodipicolinate + H2O (R10147, EC 4.3.3.7). Catalysed by 4-hydroxy-tetrahydrodipicolinate synthase: Htur_0794, Htur_3219, Htur_4210, Htur_4436, Htur_4457.
4) (2S,4S)-4-Hydroxy-2,3,4,5-tetrahydrodipicolinate <=> 2,3,4,5-Tetrahydrodipicolinate. 2,3,4,5-Tetrahydrodipicolinate + NAD+ + H2O <=> (2S,4S)-4-Hydroxy-2,3,4,5-tetrahydrodipicolinate + NADH + H+ (R04198, EC 1.17.1.8). Catalysed by 4-hydroxy-tetrahydrodipicolinate reductase: Htur_0793. Alternatively: 2,3,4,5-Tetrahydrodipicolinate + NADP+ + H2O <=> (2S,4S)-4-Hydroxy-2,3,4,5-tetrahydrodipicolinate + NADPH + H+ (R04199, EC 1.17.1.8). Catalysed by 4-hydroxy-tetrahydrodipicolinate reductase: Htur_0793.
5) 2,3,4,5-Tetrahydrodipicolinate <=> N-Succinyl-2-L-amino-6-oxoheptanedioate. Succinyl-CoA + 2,3,4,5-Tetrahydrodipicolinate + H2O <=> CoA + N-Succinyl-2-L-amino-6-oxoheptanedioate (R04365, EC 2.3.1.117). Catalysed by 2,3,4,5-tetrahydropyridine-2,6-dicarboxylate N-succinyltransferase: Htur_0792.
6) N-Succinyl-2-L-amino-6-oxoheptanedioate <=> N-Succinyl-LL-2,6-diaminoheptanedioate. Reaction R04475. No gene is listed for this step.
7) N-Succinyl-LL-2,6-diaminoheptanedioate <=> LL-2,6-Diaminoheptanedioate. N-Succinyl-LL-2,6-diaminoheptanedioate + H2O <=> Succinate + LL-2,6-Diaminoheptanedioate (R02734, EC 3.5.1.18). Catalysed by succinyl-diaminopimelate desuccinylase: Htur_0789.
8) LL-2,6-Diaminoheptanedioate <=> meso-2,6-Diaminoheptanedioate (R02735, EC 5.1.1.7). Catalysed by diaminopimelate epimerase: Htur_0790.
9) meso-2,6-Diaminoheptanedioate <=> L-Lysine. meso-2,6-Diaminoheptanedioate <=> L-Lysine + CO2 (R00451, EC 4.1.1.20). Catalysed by diaminopimelate decarboxylase: Htur_0791.

[Reaction sequence 45]
1) L-Glutamyl-tRNA(Glu) <=> (S)-4-Amino-5-oxopentanoate. Reaction R04109 (Htur_3246), as in step 2 of reaction sequence 43.
2) (S)-4-Amino-5-oxopentanoate <=> 5-Aminolevulinate. Reaction R02272 (Htur_0185), as in step 3 of reaction sequence 43.
3) 5-Aminolevulinate <=> Porphobilinogen. Reaction R00036 (Htur_0188), as in step 4 of reaction sequence 43.
4) Porphobilinogen <=> Hydroxymethylbilane. Reaction R00084 (Htur_3675), as in step 5 of reaction sequence 43.
5) Hydroxymethylbilane <=> Uroporphyrinogen III. Reaction R03165 (Htur_3677), as in step 6 of reaction sequence 43.
6) Uroporphyrinogen III <=> Coproporphyrinogen III. Reaction R03197 (Htur_4344), as in step 7 of reaction sequence 43.
7) Coproporphyrinogen III <=> Coproporphyrin III. Coproporphyrinogen III + 3 Oxygen <=> Coproporphyrin III + 3 Hydrogen peroxide (R04178, EC 1.3.3.15). Catalysed by protoporphyrinogen/coproporphyrinogen III oxidase: Htur_4343.
8) Coproporphyrin III <=> Fe-coproporphyrin III. Fe-coproporphyrin III + 2 H+ <=> Coproporphyrin III + Fe2+ (R11329, EC 4.99.1.9). Catalysed by protoporphyrin/coproporphyrin ferrochelatase: Htur_4342.
9) Fe-coproporphyrin III <=> Heme. Reaction R11522 (Htur_3475), as in step 3 of reaction sequence 28.

[Reaction sequence 46 (genes listed for only part of it)]
1) Glycine <=> L-Serine. 5,10-Methylenetetrahydrofolate + Glycine + H2O <=> Tetrahydrofolate + L-Serine (R00945, EC 2.1.2.1). Catalysed by glycine hydroxymethyltransferase: Htur_1701, Htur_4145, Htur_4749.
2) L-Serine <=> Hydroxypyruvate. L-Serine + Glyoxylate <=> Hydroxypyruvate + Glycine (R00588, EC 2.6.1.45). Catalysed by alanine-glyoxylate transaminase / serine-glyoxylate transaminase / serine-pyruvate transaminase: Htur_1862.
3) Hydroxypyruvate <=> D-Glycerate. Reaction R01388. No gene is listed for this step.
4) D-Glycerate <=> 2-Phospho-D-glycerate. D-Glycerate + ATP <=> 2-Phospho-D-glycerate + ADP (R08572, EC 2.7.1.165). Catalysed by glycerate 2-kinase: Htur_2421.
5) 2-Phospho-D-glycerate <=> Phosphoenolpyruvate. Reaction R00658 (Htur_2545), as in step 2 of reaction sequence 6.
6) Phosphoenolpyruvate <=> Oxaloacetate. Reaction R00345 (Htur_2494, Htur_4375, Htur_4721), as in step 3 of reaction sequence 40.
7) Oxaloacetate <=> (S)-Malate. Reaction R00342 (Htur_3728), as in step 14 of reaction sequence 1.
8) (S)-Malate <=> L-Malyl-CoA. Reaction R01256. No gene is listed for this step.
9) L-Malyl-CoA <=> Glyoxylate. Reaction R00473 (Htur_4695), as in step 12 of reaction sequence 1.
10) Glyoxylate <=> Glycine. Reaction R00588 (Htur_1862), as in step 2 of reaction sequence 46.

[Reaction sequence 47 (genes listed for only part of it)]
1) beta-D-Glucose 6-phosphate <=> D-Glucono-1,5-lactone 6-phosphate. Reaction R10907 (Htur_0435, Htur_0833, Htur_4212, Htur_4433), as in step 1 of reaction sequence 24.
2) D-Glucono-1,5-lactone 6-phosphate <=> 6-Phospho-D-gluconate. Reaction R02035 (Htur_4202, Htur_4427), as in step 2 of reaction sequence 24.
3) 6-Phospho-D-gluconate <=> D-Ribulose 5-phosphate. Reaction R01528 (Htur_3388), as in step 3 of reaction sequence 24. Alternatively: Reaction R10221 (Htur_3388), as in step 3 of reaction sequence 24.
4) D-Ribulose 5-phosphate <=> D-Xylulose 5-phosphate. Reaction R01529. No gene is listed for this step.
5) From the product of step 3: D-Ribulose 5-phosphate <=> D-Ribose 5-phosphate. D-Ribose 5-phosphate <=> D-Ribulose 5-phosphate (R01056, EC 5.3.1.6). Catalysed by ribose 5-phosphate isomerase A: Htur_3758.
6) D-Ribose 5-phosphate + D-Xylulose 5-phosphate <=> Sedoheptulose 7-phosphate + D-Glyceraldehyde 3-phosphate. Reaction R01641. No gene is listed for this step.
7) Sedoheptulose 7-phosphate + D-Glyceraldehyde 3-phosphate <=> D-Erythrose 4-phosphate + D-Fructose 6-phosphate. Reaction R08575. No gene is listed for this step.
8) D-Erythrose 4-phosphate + D-Xylulose 5-phosphate <=> D-Fructose 6-phosphate + D-Glyceraldehyde 3-phosphate. Reaction R01067. No gene is listed for this step.
9) D-Fructose 6-phosphate <=> alpha-D-Glucose 6-phosphate. Reaction R13199 (Htur_0751), as in step 2 of reaction sequence 42.
10) alpha-D-Glucose 6-phosphate <=> beta-D-Glucose 6-phosphate (R02739, EC 5.3.1.9). Catalysed by glucose-6-phosphate isomerase: Htur_0751.

[Reaction sequence 48 (genes listed for only part of it)]
1) L-Aspartate <=> 4-Phospho-L-aspartate. Reaction R00480 (Htur_0016), as in step 1 of reaction sequence 11.
2) 4-Phospho-L-aspartate <=> L-Aspartate 4-semialdehyde. Reaction R02291 (Htur_1886), as in step 2 of reaction sequence 11.
3) L-Aspartate 4-semialdehyde <=> L-Homoserine. Reaction R01773 (Htur_0818), as in step 3 of reaction sequence 11. Alternatively: Reaction R01775 (Htur_0818), as in step 3 of reaction sequence 11.
4) L-Homoserine <=> O-Succinyl-L-homoserine. Succinyl-CoA + L-Homoserine <=> CoA + O-Succinyl-L-homoserine (R01777, EC 2.3.1.46). Catalysed by homoserine O-acetyltransferase/O-succinyltransferase: Htur_0067.
5) O-Succinyl-L-homoserine <=> L-Cystathionine. Reaction R03260. No gene is listed for this step.
6) From the product of step 3: L-Homoserine <=> O-Phospho-L-homoserine. Reaction R01771 (Htur_3310), as in step 4 of reaction sequence 11.
7) O-Phospho-L-homoserine <=> L-Cystathionine. Reaction R13363. No gene is listed for this step.
8) L-Cystathionine <=> L-Homocysteine. Reaction R01286. No gene is listed for this step.
9) L-Homocysteine <=> L-Methionine. 5-Methyltetrahydropteroyltri-L-glutamate + L-Homocysteine <=> Tetrahydropteroyltri-L-glutamate + L-Methionine (R04405, EC 2.1.1.14). Catalysed by 5-methyltetrahydropteroyltriglutamate--homocysteine methyltransferase: Htur_2395, Htur_2396.

[Reaction sequence 49 (genes listed for only part of it)]
1) Uroporphyrinogen III <=> Precorrin 2. Reaction R03194 (Htur_3676), as in step 1 of reaction sequence 41.
2) Precorrin 2 <=> Precorrin 3A. S-Adenosyl-L-methionine + Precorrin 2 <=> S-Adenosyl-L-homocysteine + Precorrin 3A + H+ (R03948, EC 2.1.1.130). Catalysed by precorrin-2/cobalt-factor-2 C20-methyltransferase: Htur_0995.
3) Precorrin 3A <=> Precorrin 3B. Reaction R05217. No gene is listed for this step.
4) Precorrin 3B <=> Precorrin 4. S-Adenosyl-L-methionine + Precorrin 3B <=> S-Adenosyl-L-homocysteine + Precorrin 4 (R05180, EC 2.1.1.131). Catalysed by precorrin-3B C17-methyltransferase / cobalt-factor III methyltransferase: Htur_0991, Htur_0992.
5) Precorrin 4 <=> Precorrin 5. S-Adenosyl-L-methionine + Precorrin 4 <=> S-Adenosyl-L-homocysteine + Precorrin 5 (R05181, EC 2.1.1.133). Catalysed by precorrin-4/cobalt-precorrin-4 C11-methyltransferase: Htur_0994.
6) Precorrin 5 <=> Precorrin 6X. Reaction R05219. No gene is listed for this step.
7) Precorrin 6X <=> Precorrin 6Y. Reaction R05150. No gene is listed for this step.
8) Precorrin 6Y <=> Precorrin 8X. Reaction R05149. No gene is listed for this step.
9) Precorrin 8X <=> Hydrogenobyrinate (R05177, EC 5.4.99.61). Catalysed by precorrin-8X/cobalt-precorrin-8 methylmutase: Htur_1004.
10) Hydrogenobyrinate <=> Hydrogenobyrinate a,c diamide. Hydrogenobyrinate + 2 L-Glutamine + 2 ATP + 2 H2O <=> Hydrogenobyrinate a,c diamide + 2 Orthophosphate + 2 L-Glutamate + 2 ADP (R05224, EC 6.3.5.9). Catalysed by cobyrinic acid a,c-diamide synthase: Htur_0999.
11) Hydrogenobyrinate a,c diamide <=> Cob(II)yrinate a,c diamide. Hydrogenobyrinate a,c diamide + Cobalt ion + ATP + H2O <=> Cob(II)yrinate a,c diamide + Orthophosphate + ADP + H+ (R05227, EC 6.6.1.2). Catalysed by cobaltochelatase CobN: Htur_1005.

[Reaction sequence 50 (genes listed for only part of it)]
1) Cob(II)yrinate a,c diamide <=> Adenosyl cobyrinate a,c diamide. 2 ATP + 2 Cob(II)yrinate a,c diamide + [Reduced NADPH---hemoprotein reductase] <=> 2 Triphosphate + 2 Adenosyl cobyrinate a,c diamide + [Oxidized NADPH---hemoprotein reductase] (R12184, EC 2.5.1.17). Catalysed by cob(I)alamin adenosyltransferase: Htur_2316; cob(I)alamin adenosyltransferase: Htur_5207.
2) Adenosyl cobyrinate a,c diamide <=> Adenosyl cobyrinate hexaamide. Adenosyl cobyrinate a,c diamide + 4 L-Glutamine + 4 ATP + 4 H2O <=> Adenosyl cobyrinate hexaamide + 4 L-Glutamate + 4 Orthophosphate + 4 ADP (R05225, EC 6.3.5.10). Catalysed by adenosylcobyric acid synthase: Htur_5212.
3) Adenosyl cobyrinate hexaamide <=> Adenosyl cobinamide. ATP + Adenosyl cobyrinate hexaamide + (R)-1-Aminopropan-2-ol <=> ADP + Orthophosphate + Adenosyl cobinamide (R07302, EC 6.3.1.10). Catalysed by adenosylcobinamide-phosphate synthase: Htur_2833.
4) Adenosyl cobinamide <=> Adenosyl cobinamide phosphate. Reaction R05221 or R06558. No gene is listed for this step.
* Alternative to steps 3-4: Adenosyl cobyrinate hexaamide <=> Adenosyl cobinamide phosphate. Adenosyl cobyrinate hexaamide + D-1-Aminopropan-2-ol O-phosphate + ATP <=> Adenosyl cobinamide phosphate + ADP + Orthophosphate (R06529, EC 6.3.1.10). Catalysed by adenosylcobinamide-phosphate synthase: Htur_2833.
5) Adenosyl cobinamide phosphate <=> Adenosine-GDP-cobinamide. Adenosyl cobinamide phosphate + GTP <=> Adenosine-GDP-cobinamide + Diphosphate (R05222, EC 2.7.7.62). Catalysed by adenosylcobinamide-phosphate guanylyltransferase: Htur_2835.
6) New starting compound: Dimethylbenzimidazole <=> N1-(5-Phospho-alpha-D-ribosyl)-5,6-dimethylbenzimidazole. Reaction R04148. No gene is listed for this step.
7) N1-(5-Phospho-alpha-D-ribosyl)-5,6-dimethylbenzimidazole <=> alpha-Ribazole. Reaction R04594. No gene is listed for this step.
8) Adenosine-GDP-cobinamide + alpha-Ribazole <=> Cobamide coenzyme. Cobamide coenzyme + GMP <=> Adenosine-GDP-cobinamide + alpha-Ribazole (R05223, EC 2.7.8.26). Catalysed by adenosylcobinamide-GDP ribazoletransferase: Htur_2834.

[Reaction sequence 51 (genes listed for only part of it)]
1) D-Gluconic acid <=> 2-Dehydro-3-deoxy-D-gluconate. Reaction R01538 (Htur_2654, Htur_4388), as in step 1 of reaction sequence 13.
2) 2-Dehydro-3-deoxy-D-gluconate <=> 2-Dehydro-3-deoxy-6-phospho-D-gluconate. Reaction R01541 (Htur_3215, Htur_3911), as in step 2 of reaction sequence 13.
3) 2-Dehydro-3-deoxy-6-phospho-D-gluconate <=> D-Glyceraldehyde 3-phosphate + Pyruvate. Reaction R05605 (Htur_2645, Htur_3913), as in step 3 of reaction sequence 13.
4) New starting compound: D-Galactonate <=> 2-Dehydro-3-deoxy-D-galactonate. D-Galactonate <=> 2-Dehydro-3-deoxy-D-galactonate + H2O (R03033, EC 4.2.1.140, 4.2.1.6). Catalysed by galactonate dehydratase: Htur_3894, Htur_4441, Htur_4653; gluconate/galactonate dehydratase: Htur_2654, Htur_4388.
5) 2-Dehydro-3-deoxy-D-galactonate <=> 2-Dehydro-3-deoxy-6-phospho-D-galactonate. Reaction R03387. No gene is listed for this step.
6) 2-Dehydro-3-deoxy-6-phospho-D-galactonate <=> D-Glyceraldehyde 3-phosphate. Reaction R01064. No gene is listed for this step.
7) D-Glyceraldehyde 3-phosphate <=> 3-Phospho-D-glycerate. D-Glyceraldehyde 3-phosphate + NADP+ + H2O <=> 3-Phospho-D-glycerate + NADPH + H+ (R01058, EC 1.2.1.90). Catalysed by glyceraldehyde-3-phosphate dehydrogenase [NAD(P)+]: Htur_1629. Alternatively: D-Glyceraldehyde 3-phosphate + NAD+ + H2O <=> 3-Phospho-D-glycerate + NADH + H+ (R10860, EC 1.2.1.90). Catalysed by glyceraldehyde-3-phosphate dehydrogenase [NAD(P)+]: Htur_1629.

[Reaction sequence 52 (genes listed for only part of it)]
1) Oxaloacetate + Propanoyl-CoA <=> 2-Methylcitrate. 2-Methylcitrate + CoA <=> Propanoyl-CoA + Oxaloacetate + H2O (R00931, EC 2.3.3.5). Catalysed by 2-methylcitrate synthase: Htur_3036.
2) 2-Methylcitrate <=> 2-Methyl-trans-aconitate. Reaction R11263. No gene is listed for this step.
3) 2-Methyl-trans-aconitate <=> (Z)-But-2-ene-1,2,3-tricarboxylate. Reaction R11264. No gene is listed for this step.
* Alternative to steps 2-3: 2-Methylcitrate <=> (Z)-But-2-ene-1,2,3-tricarboxylate. 2-Methylcitrate <=> (Z)-But-2-ene-1,2,3-tricarboxylate + H2O (R04424, EC 4.2.1.79). Catalysed by 2-methylcitrate dehydratase: Htur_2001.
4) (Z)-But-2-ene-1,2,3-tricarboxylate <=> (2S,3R)-3-Hydroxybutane-1,2,3-tricarboxylate. (2S,3R)-3-Hydroxybutane-1,2,3-tricarboxylate <=> (Z)-But-2-ene-1,2,3-tricarboxylate + H2O (R04425, EC 4.2.1.99). Catalysed by aconitate hydratase A / 2-methylisocitrate dehydratase: Htur_1679.
5) (2S,3R)-3-Hydroxybutane-1,2,3-tricarboxylate <=> Succinate. Reaction R00409. No gene is listed for this step.
6) Succinate <=> Fumarate. Reaction R02164 (Htur_0924, Htur_0936, Htur_0935, Htur_0933, Htur_0934), as in step 8 of reaction sequence 2.
7) Fumarate <=> (S)-Malate. Reaction R01082 (Htur_1812), as in step 9 of reaction sequence 2.
8) (S)-Malate <=> Oxaloacetate. Reaction R00342 (Htur_3728), as in step 14 of reaction sequence 1.

[Reaction sequence 53 (genes listed for only part of it)]
1) Phosphoenolpyruvate + D-Erythrose 4-phosphate <=> 2-Dehydro-3-deoxy-D-arabino-heptonate 7-phosphate. Reaction R01826. No gene is listed for this step.
2) 2-Dehydro-3-deoxy-D-arabino-heptonate 7-phosphate <=> 3-Dehydroquinate. Reaction R03083. No gene is listed for this step.
3) 3-Dehydroquinate <=> 3-Dehydroshikimate. 3-Dehydroquinate <=> 3-Dehydroshikimate + H2O (R03084, EC 4.2.1.10). Catalysed by 3-dehydroquinate dehydratase I: Htur_0817.
4) 3-Dehydroshikimate <=> Shikimate. Shikimate + NADP+ <=> 3-Dehydroshikimate + NADPH + H+ (R02413, EC 1.1.1.25). Catalysed by shikimate dehydrogenase: Htur_1368.
5) Shikimate <=> Shikimate 3-phosphate. ATP + Shikimate <=> ADP + Shikimate 3-phosphate (R02412, EC 2.7.1.71). Catalysed by shikimate kinase: Htur_5133.
6) Shikimate 3-phosphate <=> 5-O-(1-Carboxyvinyl)-3-phosphoshikimate. Phosphoenolpyruvate + Shikimate 3-phosphate <=> Orthophosphate + 5-O-(1-Carboxyvinyl)-3-phosphoshikimate (R03460, EC 2.5.1.19). Catalysed by 3-phosphoshikimate 1-carboxyvinyltransferase: Htur_1429.
7) 5-O-(1-Carboxyvinyl)-3-phosphoshikimate <=> Chorismate. 5-O-(1-Carboxyvinyl)-3-phosphoshikimate <=> Chorismate + Orthophosphate (R01714, EC 4.2.3.5). Catalysed by chorismate synthase: Htur_1434.

[Reaction sequence 54 (genes listed for only part of it)]
1) L-Glutamine <=> Carbamoyl phosphate. 2 ATP + L-Glutamine + HCO3- + H2O <=> 2 ADP + Orthophosphate + L-Glutamate + Carbamoyl phosphate (R00575, EC 6.3.5.5). Catalysed by carbamoyl-phosphate synthase large subunit: Htur_3296; carbamoyl-phosphate synthase small subunit: Htur_0779.
2) Carbamoyl phosphate <=> N-Carbamoyl-L-aspartate. Carbamoyl phosphate + L-Aspartate <=> Orthophosphate + N-Carbamoyl-L-aspartate (R01397, EC 2.1.3.2). Catalysed by aspartate carbamoyltransferase catalytic subunit: Htur_1664; aspartate carbamoyltransferase regulatory subunit: Htur_1663.
3) N-Carbamoyl-L-aspartate <=> (S)-Dihydroorotate. Reaction R01993. No gene is listed for this step.
4) (S)-Dihydroorotate <=> Orotate. (S)-Dihydroorotate + Quinone <=> Orotate + Hydroquinone (R01868, EC 1.3.5.2). Catalysed by dihydroorotate dehydrogenase: Htur_5166.
5) Orotate + 5-Phospho-alpha-D-ribose 1-diphosphate <=> Orotidine 5'-phosphate. Orotidine 5'-phosphate + Diphosphate <=> Orotate + 5-Phospho-alpha-D-ribose 1-diphosphate (R01870, EC 2.4.2.10). Catalysed by orotate phosphoribosyltransferase: Htur_2783, Htur_4086.
6) Orotidine 5'-phosphate <=> UMP. Orotidine 5'-phosphate <=> UMP + CO2 (R00965, EC 4.1.1.23). Catalysed by orotidine-5'-phosphate decarboxylase: Htur_2203.

[Reaction sequence 55]
1) L-Aspartate <=> Iminoaspartate. L-Aspartate + Oxygen <=> Iminoaspartate + Hydrogen peroxide (R00481, EC 1.4.3.16). Catalysed by L-aspartate oxidase: Htur_0529.
2) Iminoaspartate <=> Quinolinate. Quinolinate + 2 H2O + Orthophosphate <=> Iminoaspartate + Glycerone phosphate (R04292, EC 2.5.1.72). Catalysed by quinolinate synthase: Htur_0530.
3) Quinolinate <=> Nicotinate D-ribonucleotide. Nicotinate D-ribonucleotide + Diphosphate + CO2 <=> Quinolinate + 5-Phospho-alpha-D-ribose 1-diphosphate (R03348, EC 2.4.2.19). Catalysed by nicotinate-nucleotide pyrophosphorylase (carboxylating): Htur_0528.
4) Nicotinate D-ribonucleotide <=> Deamino-NAD+. ATP + Nicotinate D-ribonucleotide <=> Diphosphate + Deamino-NAD+ (R03005, EC 2.7.7.1). Catalysed by nicotinamide-nucleotide adenylyltransferase: Htur_0861.
5) Deamino-NAD+ <=> NAD+. ATP + Deamino-NAD+ + Ammonia <=> AMP + Diphosphate + NAD+ (R00189, EC 6.3.1.5). Catalysed by NAD+ synthase: Htur_0476, Htur_3513.

[Reaction sequence 56 (genes listed for only part of it)]
1) Chorismate <=> Isochorismate (R01717, EC 5.4.4.2). Catalysed by menaquinone-specific isochorismate synthase: Htur_1784.
2) Isochorismate <=> 2-Succinyl-5-enolpyruvyl-6-hydroxy-3-cyclohexene-1-carboxylate. Isochorismate + 2-Oxoglutarate <=> 2-Succinyl-5-enolpyruvyl-6-hydroxy-3-cyclohexene-1-carboxylate + CO2 (R08165, EC 2.2.1.9). Catalysed by 2-succinyl-5-enolpyruvyl-6-hydroxy-3-cyclohexene-1-carboxylate synthase: Htur_1783.
3) 2-Succinyl-5-enolpyruvyl-6-hydroxy-3-cyclohexene-1-carboxylate <=> (1R,6R)-6-Hydroxy-2-succinylcyclohexa-2,4-diene-1-carboxylate. Reaction R08166. No gene is listed for this step.
4) (1R,6R)-6-Hydroxy-2-succinylcyclohexa-2,4-diene-1-carboxylate <=> 2-Succinylbenzoate. Reaction R04031. No gene is listed for this step.
5) 2-Succinylbenzoate <=> 2-Succinylbenzoyl-CoA. ATP + 2-Succinylbenzoate + CoA <=> AMP + Diphosphate + 2-Succinylbenzoyl-CoA (R04030, EC 6.2.1.26). Catalysed by o-succinylbenzoate---CoA ligase: Htur_1774.
6) 2-Succinylbenzoyl-CoA <=> 1,4-Dihydroxy-2-naphthoyl-CoA. 2-Succinylbenzoyl-CoA <=> 1,4-Dihydroxy-2-naphthoyl-CoA + H2O (R07263, EC 4.1.3.36). Catalysed by naphthoate synthase: Htur_1780.
7) 1,4-Dihydroxy-2-naphthoyl-CoA <=> 1,4-Dihydroxy-2-naphthoate. Reaction R07262. No gene is listed for this step.
8) 1,4-Dihydroxy-2-naphthoate + all-trans-Polyprenyl diphosphate <=> Demethylmenaquinol. all-trans-Polyprenyl diphosphate + 1,4-Dihydroxy-2-naphthoate <=> Demethylmenaquinol + Diphosphate + CO2 (R10757, EC 2.5.1.74). Catalysed by 1,4-dihydroxy-2-naphthoate polyprenyltransferase: Htur_1776.
9) Demethylmenaquinol <=> Menaquinol. Reaction R09736. No gene is listed for this step.

[Reaction sequence 57 (genes listed for only part of it)]
1) GTP <=> 2,5-Diamino-6-(5-phospho-D-ribosylamino)pyrimidin-4(3H)-one. Reaction R00425. No gene is listed for this step.

Name of this pathway: Metabolic pathways - Haloterrigena turkmenica
KEGG pathway htu01100
